Cardiolipin Biosynthesis CL(i-15:0/i-17:0/18:2(9Z,11Z)/i-22:0) (PW477755)

Organism: Homo sapiens
Category: Metabolic

Reactions among these elements:
1. Dihydroxyacetone phosphate + NADH => Glycerol 3-phosphate + NAD; catalysed by Glycerol-3-phosphate dehydrogenase [NAD(+)], cytoplasmic (GPD1)
2. Isopentadecanoyl-CoA + Glycerol 3-phosphate => Coenzyme A + LysoPA(i-15:0/0:0); catalysed by Glycerol-3-phosphate acyltransferase

Proteins:
Glycerol-3-phosphate dehydrogenase [NAD(+)], cytoplasmic (GPD1, P21695); 1-Acyl-sn-glycerol-3-phosphate acyltransferase epsilon (AGPAT5, Q9NUQ2); Phosphatidate cytidylyltransferase 2 (CDS2, O95674); CDP-diacylglycerol--glycerol-3-phosphate 3-phosphatidyltransferase, mitochondrial (PGS1, Q32NB8); Phosphatidylglycerophosphatase and protein-tyrosine phosphatase 1 (PTPMT1, Q8WUK0); Cardiolipin synthase (CRLS1, Q9UJA2); Glycerol-3-phosphate acyltransferase

Genes in the diagram:
GPAM

Metabolites:
CDP-DG(18:2(9Z,11Z)/i-22:0); CDP-DG(i-15:0/i-17:0); Coenzyme A; Cytidine monophosphate; Cytidine triphosphate; Dihydroxyacetone phosphate; Glycerol 3-phosphate; Hydrogen Ion; Isoheptadecanoyl-CoA; Isopentadecanoyl-CoA; LysoPA(i-15:0/0:0); NAD; NADH; PA(i-15:0/i-17:0); PG(16:0/16:0); Phosphate; Pyrophosphate; Water

Summary:
Cardiolipin (CL) is an important component of the inner mitochondrial membrane where it constitutes about 20% of the total lipid composition. It is essential for the optimal function of numerous enzymes that are involved in mitochondrial energy metabolism (Wikipedia). Cardiolipin biosynthesis occurs mainly in the mitochondria, but there also exists an alternative synthesis route for CDP-diacylglycerol that takes place in the endoplasmic reticulum. This second route may supplement this pathway. All membrane-localized enzymes are coloured dark green in the image. First, dihydroxyacetone phosphate (or glycerone phosphate) from glycolysis is used by the cytosolic enzyme glycerol-3-phosphate dehydrogenase [NAD(+)] to synthesize sn-glycerol 3-phosphate. Second, the mitochondrial outer membrane enzyme glycerol-3-phosphate acyltransferase esterifies an acyl-group to the sn-1 position of sn-glycerol 3-phosphate to form 1-acyl-sn-glycerol 3-phosphate (lysophosphatidic acid or LPA). Third, the enzyme 1-acyl-sn-glycerol-3-phosphate acyltransferase converts LPA into phosphatidic acid (PA or 1,2-diacyl-sn-glycerol 3-phosphate) by esterifying an acyl-group to the sn-2 position of the glycerol backbone. PA is then transferred to the inner mitochondrial membrane to continue cardiolipin synthesis. Fourth, magnesium-dependent phosphatidate cytidylyltransferase catalyzes the conversion of PA into CDP-diacylglycerol. Fifth, CDP-diacylglycerol--glycerol-3-phosphate 3-phosphatidyltransferase synthesizes phosphatidylglycerophosphate (PGP). Sixth, phosphatidylglycerophosphatase and protein-tyrosine phosphatase dephosphorylates PGP to form phosphatidylglycerol (PG). Last, cardiolipin synthase catalyzes the synthesis of cardiolipin by transferring a phosphatidyl group from a second CDP-diacylglycerol to PG. It requires a divalent metal cation cofactor.

References:
PMID 16678169, PMID 21173190, PMID 22409430, PMID 16460752